One subsystem of Model Exported from COBRA Toolbox (hongzhonglu/yeast_GEM_multi_omics_analysis), a genome-scale metabolic model of Saccharomyces cerevisiae S288C: 10 reactions and 7 genes.

- H+ + indol-3-ylacetaldehyde + NADH -> NAD + tryptophol in the cytoplasm. aldehyde dehydrogenase (tryptophol, NAD), encoded by ADH5 or SFA1 or ADH1.
- H+ + indol-3-ylacetaldehyde + NADH -> NAD + tryptophol in the cytoplasm. aldehyde dehydrogenase (tryptophol, NAD), encoded by ADH4 or ADH3.
- formaldehyde + glutathione + NAD -> H+ + NADH + S-formylglutathione in the cytoplasm. formaldehyde dehydrogenase, encoded by SFA1.
- 3-(4-hydroxyphenyl)pyruvate + L-glutamate <-> 2-oxoglutarate + L-tyrosine in the cytoplasm. tyrosine transaminase, encoded by ARO8.
- 3-(4-hydroxyphenyl)pyruvate + L-glutamate -> 2-oxoglutarate + L-tyrosine in the cytoplasm. tyrosine transaminase, encoded by AAT2.
- H2O + O(4)-phospho-L-tyrosine -> L-tyrosine + phosphate in the cytoplasm. acid phosphatase / phosphotransferase, no gene assigned.
- 3-(4-hydroxyphenyl)pyruvate + oxygen -> carbon dioxide + homogentisate in the cytoplasm. 4-Hydroxyphenylpyruvate:oxygen oxidoreductase (hydroxylating,decarboxylating), no gene assigned.
- oxygen + homogentisate -> H+ + 4-maleylacetoacetate in the cytoplasm. Homogentisate:oxygen 1,2-oxidoreductase (decyclizing), no gene assigned.
- 4-maleylacetoacetate -> 4-fumarylacetoacetate in the cytoplasm. 4-Maleylacetoacetate cis-trans-isomerase, no gene assigned.
- H2O + 4-fumarylacetoacetate -> fumarate + H+ + acetoacetate in the cytoplasm. 4-fumarylacetoacetate fumarylhydrolase, no gene assigned.

Subsystem: Tyrosine metabolism